AGORA2 Staphylococcus aureus subsp aureus IS 105: Galactose metabolism
Organism: Staphylococcus aureus subsp aureus IS 105
9 reactions and 6 genes.

1. 6-phospho-beta-galactosidase, EC 3.2.1.85
   H2O + Lactose 6-phosphate <-> 6-Phospho-D-galactose + D-glucose  (cytosol)

2. 6-phospho-beta-galactosidase, EC 3.2.1.85
   H2O + Lactose 6-phosphate <-> 6-Phospho-D-galactose + beta D-glucose  (cytosol)
   Genes: IS105_RS16235

3. galactose-6-phosphate isomerase, EC 5.3.1.26
   6-Phospho-D-galactose <-> D-Tagatose 6-phosphate  (cytosol)

4. Galactitol-1-phosphate dehydrogenase, EC 1.1.1.251
   Galactitol 1-phosphate + NAD+ <-> H+ + NADH + D-Tagatose 6-phosphate  (cytosol)
   Genes: IS105_RS11265

5. Galactokinase, EC 2.7.1.6
   ATP + D-Galactose -> ADP + D-galactopyranose 1-phosphate + H+  (cytosol)

6. UDPglucose-Hexose-1-Phosphate Uridylyltransferase, EC 2.7.7.12
   D-galactopyranose 1-phosphate + UDPglucose <-> D-Glucose 1-phosphate + UDP-D-galactose(2-)  (cytosol)

7. UTP-Glucose-1-Phosphate Uridylyltransferase, EC 2.7.7.9
   D-Glucose 1-phosphate + H+ + UTP <-> Diphosphate + UDPglucose  (cytosol)
   Genes: IS105_RS12150

8. UDPglucose 4-Epimerase, EC 5.1.3.2
   UDPglucose <-> UDP-D-galactose(2-)  (cytosol)
   Genes: IS105_RS10845 or IS105_RS06485

9. Tagatose-bisphosphate aldolase, EC 4.1.2.40
   D-Tagatose 1,6-biphosphate <-> Dihydroxyacetone phosphate + Glyceraldehyde 3-phosphate  (cytosol)
   Genes: IS105_RS16250